Lactobacillus lindneri DSM 20690 = JCM 11027 (Tjmoutinho/Lactobacillus): Fatty acid biosynthesis
Organism: Fructilactobacillus lindneri DSM 20690 = JCM 11027
18 reactions and 4 genes.
The model file names no subsystems; reactions are grouped by the subsystem or pathway that their identifiers have in BiGG, VMH, KEGG or MetaCyc, so a group may be only a fragment of its pathway.

1. Dodecanoyl-[acyl-carrier protein]:malonyl-CoA C-acyltransferase(decarboxylating, oxoacyl- and enoyl-reducing), EC 1.3.1.9, 2.3.1.86
   NADH + 2 H+ + (2E)-Dodecenoyl-[acp] => NAD + Dodecanoyl-ACP  (cytosol)
   Genes: 1122148_._6_._peg_._1047

2. dodecanoyl-[acyl-carrier-protein]:malonyl-[acyl-carrier-protein] C-acyltransferase (decarboxylating), EC 2.3.1.179, 2.3.1.180, 2.3.1.41
   Dodecanoyl-ACP + Malonyl-acyl-carrierprotein- => CO2 + 3-oxotetradecanoyl-acp + ACP  (cytosol)
   Genes: 1122148_._6_._peg_._1053 and 1122148_._6_._peg_._1057

3. [Acyl-carrier-protein] acetyltransferase
   CoA + H+ + hexadecanoyl-acp <=> Palmitoyl-CoA + ACP  (cytosol)
   Genes: 1122148_._6_._peg_._1055

4. Malonyl-CoA:[acyl-carrier-protein] S-malonyltransferase, EC 2.3.1.39, 2.3.1.85, 2.3.1.86
   H+ + Malonyl-CoA + ACP <=> CoA + Malonyl-acyl-carrierprotein-  (cytosol)
   Genes: 1122148_._6_._peg_._1055

5. butyryl-[acyl-carrier protein]:malonyl-[acyl-carrier-protein] C-acyltransferase (decarboxylating), EC 2.3.1.179, 2.3.1.180, 2.3.1.41
   Butyryl-ACP + Malonyl-acyl-carrierprotein- => CO2 + 3-Oxohexanoyl-[acp] + ACP  (cytosol)
   Genes: 1122148_._6_._peg_._1053 and 1122148_._6_._peg_._1057

6. acetyl-CoA:[acyl-carrier-protein] S-acetyltransferase, EC 2.3.1.179, 2.3.1.180, 2.3.1.38
   Acetyl-CoA + ACP <=> CoA + Acetyl-ACP  (cytosol)
   Genes: 1122148_._6_._peg_._1053 and 1122148_._6_._peg_._1057

7. Acyl-[acyl-carrier-protein]:malonyl-[acyl-carrier-protein] C-acyltransferase (decarboxylating), EC 2.3.1.179, 2.3.1.180, 2.3.1.41
   Malonyl-acyl-carrierprotein- + Acetyl-ACP => CO2 + Acetoacetyl-ACP + ACP  (cytosol)
   Genes: 1122148_._6_._peg_._1053 and 1122148_._6_._peg_._1057

8. hexanoyl-[acyl-carrier protein]:malonyl-[acyl-carrier-protein] C-acyltransferase (decarboxylating), EC 2.3.1.179, 2.3.1.180, 2.3.1.41
   H+ + Hexanoyl-ACP + Malonyl-acyl-carrierprotein- => CO2 + 3-oxooctanoyl-acp + ACP  (cytosol)
   Genes: 1122148_._6_._peg_._1053 and 1122148_._6_._peg_._1057

9. Decanoyl-[acyl-carrier protein]:malonyl-[acyl-carrier-protein] C-acyltransferase (decarboxylating), EC 2.3.1.179, 2.3.1.180, 2.3.1.41
   Decanoyl-ACP + Malonyl-acyl-carrierprotein- => CO2 + 3-oxododecanoyl-acp + ACP  (cytosol)
   Genes: 1122148_._6_._peg_._1053 and 1122148_._6_._peg_._1057

10. Tetradecanoyl-[acyl-carrier protein]:malonyl-[acyl-carrier-protein] C-acyltransferase (decarboxylating), EC 2.3.1.179, 2.3.1.180, 2.3.1.41
   Myristoyl-ACP + Malonyl-acyl-carrierprotein- => CO2 + 3-oxohexadecanoyl-acp + ACP  (cytosol)
   Genes: 1122148_._6_._peg_._1053 and 1122148_._6_._peg_._1057

11. Octanoyl-[acyl-carrier protein]:malonyl-[acyl-carrier-protein] C-acyltransferase (decarboxylating), EC 2.3.1.179, 2.3.1.180, 2.3.1.41
   Octanoyl-ACP + Malonyl-acyl-carrierprotein- => CO2 + 3-oxodecanoyl-acp + ACP  (cytosol)
   Genes: 1122148_._6_._peg_._1053 and 1122148_._6_._peg_._1057

12. Decanoyl-[acyl-carrier protein]:malonyl-CoA C-acyltransferase(decarboxylating, oxoacyl- and enoyl-reducing), EC 1.3.1.9, 2.3.1.86
   NADH + 2 H+ + (2E)-Decenoyl-[acp] => NAD + Decanoyl-ACP  (cytosol)
   Genes: 1122148_._6_._peg_._1047

13. Butyryl-[acyl-carrier protein]:malonyl-CoA C-acyltransferase(decarboxylating, oxoacyl- and enoyl-reducing), EC 1.3.1.9, 2.3.1.86
   NADH + 2 H+ + But-2-enoyl-[acyl-carrier protein] => NAD + Butyryl-ACP  (cytosol)
   Genes: 1122148_._6_._peg_._1047

14. rxn07579, EC 1.3.1.-, 1.3.1.9
   NADH + H+ + (2E)-Octadecenoyl-[acp] <=> NAD + Stearoyl-[acyl-carrier protein]  (cytosol)
   Genes: 1122148_._6_._peg_._1047

15. Octanoyl-[acyl-carrier protein]:malonyl-CoA C-acyltransferase(decarboxylating, oxoacyl- and enoyl-reducing), EC 1.3.1.9, 2.3.1.86
   NADH + H+ + (2E)-Octenoyl-[acp] => NAD + Octanoyl-ACP  (cytosol)
   Genes: 1122148_._6_._peg_._1047

16. Hexadecanoyl-[acyl-carrier protein]:malonyl-CoA C-acyltransferase(decarboxylating, oxoacyl- and enoyl-reducing), EC 1.3.1.9, 2.3.1.86
   NADH + H+ + (2E)-Hexadecenoyl-[acp] => NAD + hexadecanoyl-acp  (cytosol)
   Genes: 1122148_._6_._peg_._1047

17. Tetradecanoyl-[acyl-carrier protein]:malonyl-CoA C-acyltransferase(decarboxylating, oxoacyl- and enoyl-reducing), EC 1.3.1.9, 2.3.1.86
   NADH + 2 H+ + (2E)-Tetradecenoyl-[acp] => NAD + Myristoyl-ACP  (cytosol)
   Genes: 1122148_._6_._peg_._1047

18. Hexanoyl-[acyl-carrier protein]:malonyl-CoA C-acyltransferase(decarboxylating, oxoacyl- and enoyl-reducing), EC 1.3.1.9, 2.3.1.86
   NADH + H+ + (2E)-Hexenoyl-[acp] => NAD + Hexanoyl-ACP  (cytosol)
   Genes: 1122148_._6_._peg_._1047